Fatty acid biosynthesis in an organism or community that the file does not name
Subsystem of 1496.2546.PATRIC.KEGGprot.bhi (csbl/cdifficile_diet_interactions), a genome-scale metabolic model of an organism or community that the file does not name. It holds 22 reactions and 14 genes.
The model file names no subsystems; reactions are grouped by the subsystem or pathway that their identifiers have in BiGG, VMH, KEGG or MetaCyc, so a group may be only a fragment of its pathway.
Identifiers like ipo:Ilyop_2170 are KEGG genes, often of other species, which seem to stand in for this genome's matching genes.

reaction | equation | compartment | EC | gene rule | PMID
rxn37337_c: Acyl-Coenzyme A Ligase | ATP + CoA + Palmitate → PPi + AMP + Palmitoyl-CoA + H+ | cytosol | 6.2.1.3 | ipo:Ilyop_2170 or csr:Cspa_c50310 or bgm:CAL15_20670 | -
rxn38011_c: ACCOACr | ATP + Acetyl-CoA + H2CO3 → Malonyl-CoA + ADP + Phosphate + H+ | cytosol | 6.4.1.2 | cdf:CD630_19380 or cdc:CD196_1817 or cdf:CD630_19360 or cdf:CD630_19390 | -
rxn38489_c: 3-Oxo-Dodecanoyl-[Acyl-Carrier Protein] Reductase | D-3-Hydroxydodecanoyl-[acp] + NADP ⇌ 3-oxododecanoyl-acp + NADPH | cytosol | 1.1.1.100, 2.3.1.85, 2.3.1.86 | bhy:BHWA1_00910 or cdc:CD196_2416 or dwd:DSCW_59070 or cdc:CD196_1042 | -
rxn38487_c: 3-oxo-dodecanoyl-[acyl-carrier protein] synthase | Decanoyl-ACP + Malonyl-acyl-carrierprotein- ⇌ CO2 + 3-oxododecanoyl-acp + ACP | cytosol | 2.3.1.179, 2.3.1.180, 2.3.1.41 | cdf:CD630_11840 | -
rxn38482_c: 3-oxo-hexanoyl-[acyl-carrier protein] synthase | Butyryl-ACP + Malonyl-acyl-carrierprotein- ⇌ CO2 + 3-Oxohexanoyl-[acp] + ACP | cytosol | 2.3.1.179, 2.3.1.180, 2.3.1.41 | cdf:CD630_11840 | -
rxn38484_c: 3-Hydroxyhexanoyl-[Acyl-Carrier Protein] Reductase | D-3-Hydroxyhexanoyl-[acp] + NADP ⇌ 3-Oxohexanoyl-[acp] + NADPH | cytosol | 1.1.1.100, 2.3.1.85, 2.3.1.86 | bhy:BHWA1_00910 or cdc:CD196_2416 or dwd:DSCW_59070 or cdc:CD196_1042 | -
rxn38486_c: 3-oxo-decanoyl-[acyl-carrier protein] synthase | Octanoyl-ACP + Malonyl-acyl-carrierprotein- ⇌ 3-oxodecanoyl-acp + CO2 + ACP | cytosol | 2.3.1.179, 2.3.1.180, 2.3.1.41 | cdf:CD630_11840 | -
rxn38490_c: Beta-Ketoacyl-Acp Synthetase | Dodecanoyl-ACP + Malonyl-acyl-carrierprotein- ⇌ CO2 + 3-oxotetradecanoyl-acp + ACP | cytosol | 2.3.1.179, 2.3.1.180, 2.3.1.41 | cdf:CD630_11840 | -
rxn38492_c: 3-Oxo-Meristoyl-[Acyl-Carrier Protein] Reductase | HMA + NADP ⇌ 3-oxotetradecanoyl-acp + NADPH | cytosol | 1.1.1.100, 2.3.1.85, 2.3.1.86 | bhy:BHWA1_00910 or cdc:CD196_2416 or dwd:DSCW_59070 or cdc:CD196_1042 | -
rxn38485_c: 3-oxo-octanoyl-[acyl-carrier protein] synthase | H+ + Hexanoyl-ACP + Malonyl-acyl-carrierprotein- ⇌ 3-oxooctanoyl-acp + CO2 + ACP | cytosol | 2.3.1.179, 2.3.1.180, 2.3.1.41 | cdf:CD630_11840 | -
rxn37965_c: Acetoacetyl-[Acyl-Carrier Protein] Synthase | Acetyl-ACP + Malonyl-acyl-carrierprotein- ⇌ Acetoacetyl-ACP + CO2 + ACP | cytosol | 2.3.1.179, 2.3.1.180, 2.3.1.41 | cdf:CD630_11840 | -
rxn30096_c: 3-Oxoacyl-[Acyl-Carrier-Protein] Synthase Homolog | hexadecanoyl-acp + H+ + Malonyl-acyl-carrierprotein- ⇌ 3-Oxostearoyl-[acp] + CO2 + ACP | cytosol | 2.3.1.-, 2.3.1.179, 2.3.1.41 | cdf:CD630_11840 | -
rxn25749_c: Trans Dodec-2-Enoyl-[Acp] Reductase | Dodecanoyl-ACP + NAD ⇌ (2E)-Dodecenoyl-[acp] + NADH + 2 H+ | cytosol | 1.3.1.9, 2.3.1.86 | cdf:CD630_11800 | -
rxn31325_c: Fatty-Acid Synthase | D-3-Hydroxydodecanoyl-[acp] ⇌ H2O + (2E)-Dodecenoyl-[acp] | cytosol | 2.3.1.85, 2.3.1.86, 4.2.1.58 | cdc:CD196_0140 | -
rxn25746_c: Trans Oct-2-Enoyl-[Acp] Reductase | Octanoyl-ACP + NAD ⇌ (2E)-Octenoyl-[acp] + NADH + H+ | cytosol | 1.3.1.9, 2.3.1.86 | cdf:CD630_11800 | -
rxn31323_c: Fatty-Acid Synthase | (R)-3-Hydroxyoctanoyl-[acyl-carrier protein] ⇌ H2O + (2E)-Octenoyl-[acp] | cytosol | 2.3.1.85, 2.3.1.86, 4.2.1.58 | cdc:CD196_0140 | -
rxn25745_c: Trans Hex-2-Enoyl-[Acp]-Reductase | Hexanoyl-ACP + NAD ⇌ (2E)-Hexenoyl-[acp] + NADH + H+ | cytosol | 1.3.1.9, 2.3.1.86 | cdf:CD630_11800 | -
rxn31322_c: Fatty-Acid Synthase | D-3-Hydroxyhexanoyl-[acp] ⇌ H2O + (2E)-Hexenoyl-[acp] | cytosol | 2.3.1.85, 2.3.1.86, 4.2.1.58 | cdc:CD196_0140 | -
rxn31324_c: Fatty-Acid Synthase | (R)-3-Hydroxydecanoyl-[acyl-carrier protein] ⇌ (2E)-Decenoyl-[acp] + H2O + H+ | cytosol | 2.3.1.85, 2.3.1.86, 4.2.1.58 | cdc:CD196_0140 | -
rxn31321_c: Crotonoyl-[Acyl-Carrier-Protein] Hydratase | (R)-3-Hydroxybutanoyl-[acyl-carrier protein] ⇌ But-2-enoyl-[acyl-carrier protein] + H2O | cytosol | 4.2.1.58 | cdc:CD196_0140 | -
rxn31326_c: Fatty-Acid Synthase | HMA ⇌ (2E)-Tetradecenoyl-[acp] + H2O | cytosol | 2.3.1.85, 2.3.1.86, 4.2.1.59 | cdc:CD196_0140 | -
rxn31327_c: Fatty-Acid Synthase | R-3-hydroxypalmitoyl-acyl-carrierprotein- + 2 H+ ⇌ (2E)-Hexadecenoyl-[acp] + H2O | cytosol | 2.3.1.85, 2.3.1.86, 4.2.1.61 | cdc:CD196_0140 | -